One subsystem of 1952413.0 (lanl/friendlyNets), a genome-scale metabolic model of Ruminococcaceae bacterium UBA6392: 9 reactions and 10 genes.
The model file names no subsystems; reactions are grouped by the subsystem or pathway that their identifiers have in BiGG, VMH, KEGG or MetaCyc, so a group may be only a fragment of its pathway.

reaction | equation | compartment | EC | gene rule | PMID
5-methyltetrahydrofolate:NADP+ oxidoreductase | NADP + 5-Methyltetrahydrofolate ⇌ NADPH + 5-10-Methylenetetrahydrofolate + H+ | cytosol | 1.5.1.20 | MCX7657314.1 or MCX7658673.1 | -
5,10-methylenetetrahydrofolate:NADP+ oxidoreductase | NADP + 5-10-Methylenetetrahydrofolate ⇌ 5-10-Methenyltetrahydrofolate + NADPH | cytosol | 1.5.1.5 | MCX7658894.1 or MCX7658127.1 | -
5,10-Methenyltetrahydrofolate 5-hydrolase(decyclizing) | H2O + 5-10-Methenyltetrahydrofolate ⇌ H+ + 10-Formyltetrahydrofolate | cytosol | 3.5.4.9 | MCX7658894.1 or MCX7658127.1 | -
rxn03005 | N-Formyl-GAR + 2 H+ + Tetrahydrofolate ⇌ GAR + H2O + 5-10-Methenyltetrahydrofolate | cytosol | 2.1.2.2 | MCX7658516.1 | -
S-Aminomethyldihydrolipoylprotein:(6S)-tetrahydrofolate aminomethyltransferase (ammonia-forming) | H2O + 5-10-Methenyltetrahydrofolate ⇌ H+ + 5-Formyltetrahydrofolate | cytosol | 2.1.2.10 | MCX7658374.1 | -
5-Formyltetrahydrofolate cyclo-ligase (ADP-forming) | 5-Formyltetrahydrofolate + ATP → ADP + Phosphate + 5-10-Methenyltetrahydrofolate | cytosol | 6.3.3.2 | MCX7657970.1 or MCX7658787.1 | -
Dihydrofolate:NADP+ oxidoreductase | Folate + NADPH + H+ → NADP + Dihydrofolate | cytosol | 1.5.1.3 | - | -
5,6,7,8-Tetrahydrofolate:NADP+ oxidoreductase | NADPH + H+ + Dihydrofolate → NADP + Tetrahydrofolate | cytosol | 1.5.1.3 | - | -
Formate:tetrahydrofolate ligase (ADP-forming) | Formate + ATP + Tetrahydrofolate → ADP + Phosphate + 10-Formyltetrahydrofolate | cytosol | 6.3.4.3 | MCX7658519.1 or MCX7658725.1 | -

Subsystem: One carbon pool by folate